AGORA2 Salmonella enterica subsp enterica serovar Gallinarum str 287 91: Beta-alanine metabolism
Organism: Salmonella enterica subsp enterica serovar Gallinarum str 287 91
9 reactions and 18 genes.

1. 1, 3-Diaminopropane:Oxygen Oxidoreductase (Deaminating)
   trimethylenediaminium + H2O + O2 → beta-Aminopropion aldehyde + Hydrogen peroxide + Ammonium  (cytosol)
   Genes: WP_001094307.1

2. Beta-Aminopropion Aldehyde:NAD+ Oxidoreductase
   beta-Aminopropion aldehyde + H2O + NAD+ → beta-alanine + 2 H+ + NADH  (cytosol)
   Genes: WP_001097684.1 or WP_001286398.1 or WP_000153505.1 or SG_RS15225 or WP_000183988.1

3. beta-Alanyl-N(pai)-methyl-L-histidine hydrolase
   Anserine + H2O ⇌ 3-Methylhistidine + beta-alanine  (cytosol)
   Genes: WP_000444529.1

4. N-(D-1-carboxyethyl)-beta-alanine:NAD+ oxidoreductase(beta-alanine-forming)
   beta-Alanopine + H2O + NAD+ ⇌ beta-alanine + H+ + NADH + Pyruvate  (cytosol)
   Genes: SG_RS00440 or WP_000624379.1

5. N-Acetyl-beta-alanine amidohydrolase
   H2O + N-Acetyl-beta-alanine ⇌ Acetate + beta-alanine  (cytosol)
   Genes: WP_000271188.1 or SG_RS03425

6. Aminobutyraldehyde Dehydrogenase, EC 1.2.1.-, 1.2.1.19, 1.2.1.3
   4-Aminobutanal + H2O + NAD+ → 4-Aminobutanoate + 2 H+ + NADH  (cytosol)
   Genes: (WP_001097684.1 or WP_000153505.1 or WP_001286398.1 or SG_RS15225 or WP_000183988.1) or SG_RS07730 or (WP_000799943.1 or WP_001289141.1 or SG_RS19720)

7. 4-Aminobutyraldehyde:nad[c]+ oxidoreductase, EC 1.2.1.3
   4-Aminobutanal + H2O + NADP+ ⇌ 4-Aminobutanoate + 2 H+ + NADPH  (cytosol)
   Genes: WP_000153505.1 or WP_001286398.1 or WP_001097684.1 or WP_000183988.1 or SG_RS15225

8. Aspartate 1-Decarboxylase, EC 4.1.1.11, 4.1.1.15
   L-aspartate + H+ → beta-alanine + CO2  (cytosol)
   Genes: 550538.5.201.peg

9. beta-Alanyl-CoA cmmonia-lyase
   beta-Alanyl-CoA ⇌ H+ + Ammonium + acryloyl-CoA(4-)  (cytosol)
   Genes: WP_001230062.1 or SG_RS16610

Genes: WP_001094307.1, WP_001097684.1, WP_000153505.1, WP_001286398.1, SG_RS15225, WP_000183988.1, SG_RS07730, WP_000799943.1, WP_001289141.1, SG_RS19720, 550538.5.201.peg, WP_001230062.1, SG_RS16610, WP_000444529.1, SG_RS00440, WP_000624379.1, WP_000271188.1, SG_RS03425